EMBL GEMs Prevotella oris DSM 18711 JCM 12252: Glycine and Serine Metabolism
Organism: Prevotella oris DSM 18711 JCM 12252
7 reactions and 6 genes.
The model file names no subsystems; reactions are grouped by the subsystem or pathway that their identifiers have in BiGG, VMH, KEGG or MetaCyc, so a group may be only a fragment of its pathway.

- NADP+ + D-Serine <-> 2-Aminomalonate semialdehyde + H+ + NADPH in the cytosol. D-serine dehydrogenase, encoded by EL210_RS07520.
- NADP+ + L-Serine <-> 2-Aminomalonate semialdehyde + H+ + NADPH in the cytosol. L-serine dehydrogenase (EC 1.1.1.276), encoded by EL210_RS07520.
- L-Serine + 5,6,7,8-Tetrahydrofolate <-> Glycine + H2O + 5,10-Methylenetetrahydrofolate in the cytosol. Glycine hydroxymethyltransferase, reversible (EC 2.1.2.1), encoded by glyA.
- Acetyl-CoA + Glycine <-> L-2-Amino-3-oxobutanoate + CoA in the cytosol. Glycine C-acetyltransferase (EC 2.3.1.37), encoded by spt.
- ATP + (R)-Glycerate -> D-Glycerate 2-phosphate + ADP + H+ in the cytosol. Glycerate kinase (EC 2.7.1.31), encoded by EL210_RS01090.
- D-Serine -> Ammonium + Pyruvate in the cytosol. D-serine deaminase (EC 4.3.1.18), encoded by EL210_RS08025.
- L-Serine -> Ammonium + Pyruvate in the cytosol. L-serine deaminase (EC 4.3.1.19), encoded by ilvA or EL210_RS08025.